P1_G9 (Mvgnu/glyclact): Butanoate metabolism
Organism: an organism or community that the file does not name
10 reactions and 7 genes.
The model file names no subsystems; reactions are grouped by the subsystem or pathway that their identifiers have in BiGG, VMH, KEGG or MetaCyc, so a group may be only a fragment of its pathway.

reaction | equation | compartment | EC | gene rule | PMID
AAAN | Acetaldehyde + Acetyl-CoA + H+ + NADH <-> S-acetoin + CoA + NAD+ | cytosol | - | - | -
ACTD_1 | Diacetyl + NADH + H+ -> R Acetoin + NAD+ | cytosol | - | IAELPNJJ_03582 | -
BTDD_RR: R R  butanediol dehydrogenase | R R 2 3 Butanediol + NAD+ <-> R Acetoin + H+ + NADH | cytosol | 1.1.1.4 | IAELPNJJ_00234 | -
ALCD4y: Alcohol dehydrogenase (butanol) NADP depnedent | Butanol + NADP+ -> Butanal + H+ + NADPH | cytosol | 1.1.1.-, 1.1.1.1, 1.1.1.188, 1.1.1.2, 1.1.1.21 | - | -
BTS: Butanol synthase | Butanal + H+ + NADH <-> 1-Butanol + NAD+ | cytosol | 1.1.1.- | IAELPNJJ_02143 or IAELPNJJ_03755 | -
BTS_nadph: Butanol synthase (NADPH) | Butanal + H+ + NADPH -> 1-Butanol + NADP+ | cytosol | 1.1.1.-, 1.1.1.1, 1.1.1.188, 1.1.1.2, 1.1.1.21 | - | -
BDH: 3-HYDROXYBUTYRATE-DEHYDROGENASE-RXN | (R)-3-Hydroxybutanoate + NAD+ <-> Acetoacetate + H+ + NADH | cytosol | 1.1.1.30 | IAELPNJJ_02328 | -
HCO3E: HCO3 equilibration reaction | CO2 + H2O <-> H+ + Bicarbonate | cytosol | 4.2.1.1 | IAELPNJJ_03391 or IAELPNJJ_04385 (can also be spontaneous) | -
SAOR | Diacetyl + NADH + H+ -> S-acetoin + NAD+ | cytosol | - | IAELPNJJ_03582 | -
VACOAI_2 | 4 H+ + Vinylacetyl-CoA <-> Crotonyl-CoA | cytosol | - | - | -

Genes: IAELPNJJ_03582, IAELPNJJ_02328, IAELPNJJ_00234, IAELPNJJ_02143, IAELPNJJ_03755, IAELPNJJ_03391, IAELPNJJ_04385